Benzoate degradation in Pseudomonas aeruginosa
Subsystem of Pseudomonas_aeruginosa_F34365_SEED_model (liaochen1988/Source_code_for_Pseudomonas_Metabolomics_Paper), a genome-scale metabolic model of Pseudomonas aeruginosa. It holds 10 reactions and 14 genes.
The model file names no subsystems; reactions are grouped by the subsystem or pathway that their identifiers have in BiGG, VMH, KEGG or MetaCyc, so a group may be only a fragment of its pathway.

reaction | equation | compartment | EC | gene rule | PMID
rxn01452_c0: (S)-3-Hydroxybutanoyl-CoA:NADP+ oxidoreductase | NADP + (S)-3-Hydroxybutyryl-CoA <-> NADPH + H+ + Acetoacetyl-CoA | cytosol_0 | 1.1.1.157 | fig|287.6616.peg.3606 or fig|287.6616.peg.3606 | -
rxn03897_c0: benzoate 1,2-dioxygenase | NADH + O2 + H+ + Benzoate -> NAD + cis-1,2-dihydroxybenzoate | cytosol_0 | 1.14.12.10 | fig|287.6616.peg.2636 or (fig|287.6616.peg.2635 or fig|287.6616.peg.2641) | -
rxn00584_c0: 1R 6S 1 6 dihydroxycyclohexa 2 4 diene 1 carboxylate NAD oxidoreductase decarboxylating | NAD + cis-1,2-dihydroxybenzoate -> NADH + CO2 + Catechol | cytosol_0 | 1.3.1.25 | fig|287.6616.peg.2638 | -
rxn00588_c0: Catechol:oxygen 1,2-oxidoreductase(decyclizing) | O2 + Catechol -> 2 H+ + cis,cis-Muconate | cytosol_0 | 1.13.11.1 | fig|287.6616.peg.2647 or fig|287.6616.peg.2647 | -
rxn01192_c0: Protocatechuate:oxygen 3,4-oxidoreductase (decyclizing) | O2 + Protocatechuate -> 2 H+ + 3-Carboxy-cis,cis-muconate | cytosol_0 | 1.13.11.3 | fig|287.6616.peg.164 or fig|287.6616.peg.163 | -
rxn02369_c0: 2-Carboxy-2,5-dihydro-5-oxofuran-2-acetate lyase (decyclizing) | 4-Carboxymuconolactone <-> H+ + 3-Carboxy-cis,cis-muconate | cytosol_0 | 5.5.1.2 | fig|287.6616.peg.240 | -
rxn03871_c0: rxn03871 | H2O + 2-Oxocyclohexane-1-carbonyl-CoA <-> 2 H+ + Pimeloyl-CoA | cytosol_0 | 3.1.2.- | fig|287.6616.peg.1411 | -
rxn02483_c0: 4-Carboxymuconolactone carboxy-lyase | H+ + 4-Carboxymuconolactone -> CO2 + 3-oxoadipate-enol-lactone | cytosol_0 | 4.1.1.44 | fig|287.6616.peg.4902 or fig|287.6616.peg.242 | -
rxn02144_c0: 4-Carboxymethylbut-3-en-4-olide enol-lactonohydrolase | H2O + 3-oxoadipate-enol-lactone -> H+ + 3-Oxoadipate | cytosol_0 | 3.1.1.24 | fig|287.6616.peg.241 or fig|287.6616.peg.509 | -
rxn03898_c0: rxn03898 | NADPH + O2 + H+ + Benzoate -> NADP + cis-1,2-dihydroxybenzoate | cytosol_0 | 1.14.12.10 | fig|287.6616.peg.2636 or (fig|287.6616.peg.2635 or fig|287.6616.peg.2641) | -

Genes: fig|287.6616.peg.3606, fig|287.6616.peg.2638, fig|287.6616.peg.2647, fig|287.6616.peg.2636, fig|287.6616.peg.2635, fig|287.6616.peg.2641, fig|287.6616.peg.164, fig|287.6616.peg.163, fig|287.6616.peg.1411, fig|287.6616.peg.4902, fig|287.6616.peg.242, fig|287.6616.peg.240, fig|287.6616.peg.241, fig|287.6616.peg.509